A KEGG organism pathway
Organism: Rhizobium leguminosarum bv. trifolii WSM1689 (Prokaryotes > Bacteria > Alphaproteobacteria > Rhizobium)
Genes are placed on KEGG's reference pathway by orthology. The organism may not use every step.

Reaction sequence 1:
Step 1: L-Glutamate => L-Glutamyl 5-phosphate. ATP + L-Glutamate <=> ADP + L-Glutamyl 5-phosphate (R00239, EC 2.7.2.11). Catalysed by glutamate 5-kinase: RLEG3_31980.
Step 2: L-Glutamyl 5-phosphate => L-Glutamate 5-semialdehyde. L-Glutamate 5-semialdehyde + Orthophosphate + NADP+ <=> L-Glutamyl 5-phosphate + NADPH + H+ (R03313, EC 1.2.1.41). Catalysed by glutamate-5-semialdehyde dehydrogenase: proA (RLEG3_31985).
Step 3: L-Glutamate 5-semialdehyde <=> (S)-1-Pyrroline-5-carboxylate. L-Glutamate 5-semialdehyde <=> (S)-1-Pyrroline-5-carboxylate + H2O (R03314). Non-enzymatic.
Step 4: (S)-1-Pyrroline-5-carboxylate <=> L-Proline. L-Proline + NADP+ <=> (S)-1-Pyrroline-5-carboxylate + NADPH + H+ (R01251, EC 1.5.1.2). Catalysed by pyrroline-5-carboxylate reductase: RLEG3_07590, RLEG3_25670.

Reaction sequence 2:
Step 1: L-Arginine => L-Ornithine. L-Arginine + H2O <=> L-Ornithine + Urea (R00551, EC 3.5.3.1). Catalysed by arginase: RLEG3_05170, RLEG3_30675.
Step 2: L-Ornithine => Putrescine. L-Ornithine <=> Putrescine + CO2 (R00670, EC 4.1.1.17). Catalysed by ornithine decarboxylase: RLEG3_29515.

Reaction sequence 3:
Step 1: L-Proline => (S)-1-Pyrroline-5-carboxylate. L-Proline + Quinone <=> (S)-1-Pyrroline-5-carboxylate + Hydroquinone (R01253, EC 1.5.5.2). Catalysed by RHH-type transcriptional regulator, proline utilization regulon repressor / proline dehydrogenase / delta 1-pyrroline-5-carboxylate dehydrogenase: putA (RLEG3_08070).
Step 2: (S)-1-Pyrroline-5-carboxylate <=> L-Glutamate 5-semialdehyde. L-Glutamate 5-semialdehyde <=> (S)-1-Pyrroline-5-carboxylate + H2O (R03314). Non-enzymatic.
Step 3: L-Glutamate 5-semialdehyde => L-Glutamate. L-Glutamate 5-semialdehyde + NADP+ + H2O <=> L-Glutamate + NADPH + H+ (R13148, EC 1.2.1.88). Catalysed by RHH-type transcriptional regulator, proline utilization regulon repressor / proline dehydrogenase / delta 1-pyrroline-5-carboxylate dehydrogenase: putA.

Reaction sequence 4:
Step 1: L-Ornithine <=> L-Glutamate 5-semialdehyde. L-Ornithine + 2-Oxoglutarate <=> L-Glutamate 5-semialdehyde + L-Glutamate (R00667, EC 2.6.1.13). Catalysed by ornithine--oxo-acid transaminase: rocD (RLEG3_30680).
Step 2: L-Glutamate 5-semialdehyde <=> (S)-1-Pyrroline-5-carboxylate. L-Glutamate 5-semialdehyde <=> (S)-1-Pyrroline-5-carboxylate + H2O (R03314). Non-enzymatic.
Step 3: (S)-1-Pyrroline-5-carboxylate <=> L-Proline. L-Proline + NAD+ <=> (S)-1-Pyrroline-5-carboxylate + NADH + H+ (R01248, EC 1.5.1.2). Catalysed by pyrroline-5-carboxylate reductase: RLEG3_07590, RLEG3_25670. Alternatively: Reaction R01251 (RLEG3_07590, RLEG3_25670), as in step 4 of reaction sequence 1.
Step 4: L-Proline => (S)-1-Pyrroline-5-carboxylate. Reaction R01253 (putA), as in step 1 of reaction sequence 3.

Reaction sequence 5 (genes listed for only part of it):
Step 1: Putrescine => N-Acetylputrescine. Reaction R01156. No gene is listed for this step.
Step 2: N-Acetylputrescine => N4-Acetylaminobutanal. N-Acetylputrescine + H2O + Oxygen <=> N4-Acetylaminobutanal + Ammonia + Hydrogen peroxide (R04025, EC 1.4.3.4). Catalysed by monoamine oxidase: RLEG3_05310.
Step 3: N4-Acetylaminobutanal => 4-Acetamidobutanoate. N4-Acetylaminobutanal + NAD+ + H2O <=> 4-Acetamidobutanoate + NADH + H+ (R05050, EC 1.2.1.3). Catalysed by aldehyde dehydrogenase (NAD+): RLEG3_08355, RLEG3_22040.
Step 4: 4-Acetamidobutanoate => 4-Aminobutanoate. Reaction R01987. No gene is listed for this step.

Further reactions:
- Agmatine => Putrescine. Agmatine + H2O <=> Putrescine + Urea (R01157, EC 3.5.3.11). Catalysed by agmatinase: RLEG3_17025.
- gamma-L-Glutamylputrescine => gamma-Glutamyl-gamma-aminobutyraldehyde. gamma-L-Glutamylputrescine + H2O + Oxygen <=> gamma-Glutamyl-gamma-aminobutyraldehyde + Ammonia + Hydrogen peroxide (R07415, EC 1.4.3.-). Catalysed by gamma-glutamylputrescine oxidase: RLEG3_11865.
- 4-Guanidinobutanamide => 4-Guanidinobutanoate. 4-Guanidinobutanamide + H2O <=> 4-Guanidinobutanoate + Ammonia (R03180, EC 3.5.1.4). Catalysed by amidase: RLEG3_00095, RLEG3_01230, RLEG3_02810, RLEG3_05035.
- 4-Aminobutyraldehyde => 4-Aminobutanoate. 4-Aminobutyraldehyde + NADP+ + H2O <=> 4-Aminobutanoate + NADPH + H+ (R01986, EC 1.2.1.3). Catalysed by aldehyde dehydrogenase (NAD+): RLEG3_08355, RLEG3_22040.
- 4-Aminobutyraldehyde => 4-Aminobutanoate. 4-Aminobutyraldehyde + NAD+ + H2O <=> 4-Aminobutanoate + NADH + H+ (R02549, EC 1.2.1.19, 1.2.1.3). Catalysed by aldehyde dehydrogenase (NAD+): RLEG3_08355, RLEG3_22040; aminobutyraldehyde dehydrogenase: RLEG3_29700.
- Putrescine => 4-Aminobutyraldehyde. Putrescine + Pyruvate <=> 4-Aminobutyraldehyde + L-Alanine (R08714, EC 2.6.1.113). Catalysed by putrescine---pyruvate transaminase: RLEG3_15900.
- Creatinine <=> Creatine. Creatinine + H2O <=> Creatine (R01884, EC 3.5.2.10). Catalysed by creatinine amidohydrolase: RLEG3_07005, RLEG3_29470.
- Creatinine => N-Methylhydantoin. Creatinine + H2O <=> N-Methylhydantoin + Ammonia (R02922, EC 3.5.4.21). Catalysed by cytosine/creatinine deaminase: RLEG3_01210, RLEG3_07030.
- L-Glutamate 5-semialdehyde => L-Glutamate. L-Glutamate 5-semialdehyde + NAD+ + H2O <=> L-Glutamate + NADH + H+ (R00245, EC 1.2.1.88). Catalysed by RHH-type transcriptional regulator, proline utilization regulon repressor / proline dehydrogenase / delta 1-pyrroline-5-carboxylate dehydrogenase: putA.
- (S)-1-Pyrroline-5-carboxylate => L-Glutamate. (S)-1-Pyrroline-5-carboxylate + NAD+ + 2 H2O <=> L-Glutamate + NADH + H+ (R00707, EC 1.2.1.88). Catalysed by RHH-type transcriptional regulator, proline utilization regulon repressor / proline dehydrogenase / delta 1-pyrroline-5-carboxylate dehydrogenase: putA.
- L-1-Pyrroline-3-hydroxy-5-carboxylate => Hydroxyproline. Hydroxyproline + NAD+ <=> L-1-Pyrroline-3-hydroxy-5-carboxylate + NADH + H+ (R03291, EC 1.5.1.2). Catalysed by pyrroline-5-carboxylate reductase: RLEG3_07590, RLEG3_25670.
- L-1-Pyrroline-3-hydroxy-5-carboxylate => Hydroxyproline. Hydroxyproline + NADP+ <=> L-1-Pyrroline-3-hydroxy-5-carboxylate + NADPH + H+ (R03293, EC 1.5.1.2). Catalysed by pyrroline-5-carboxylate reductase: RLEG3_07590, RLEG3_25670.
- L-4-Hydroxyglutamate semialdehyde => L-erythro-4-Hydroxyglutamate. L-erythro-4-Hydroxyglutamate + NADH + H+ <=> L-4-Hydroxyglutamate semialdehyde + NAD+ + H2O (R05051, EC 1.2.1.88). Catalysed by RHH-type transcriptional regulator, proline utilization regulon repressor / proline dehydrogenase / delta 1-pyrroline-5-carboxylate dehydrogenase: putA.
- L-erythro-4-Hydroxyglutamate => (4R)-4-Hydroxy-2-oxoglutarate. L-erythro-4-Hydroxyglutamate + 2-Oxoglutarate <=> (4R)-4-Hydroxy-2-oxoglutarate + L-Glutamate (R05052, EC 2.6.1.1). Catalysed by aspartate aminotransferase: RLEG3_01950, RLEG3_25580.
- L-erythro-4-Hydroxyglutamate => (4R)-4-Hydroxy-2-oxoglutarate. D-Aspartate + (4R)-4-Hydroxy-2-oxoglutarate <=> Oxaloacetate + L-erythro-4-Hydroxyglutamate (R05053, EC 2.6.1.21). Catalysed by D-alanine transaminase: RLEG3_19570.
- L-1-Pyrroline-3-hydroxy-5-carboxylate => L-erythro-4-Hydroxyglutamate. L-1-Pyrroline-3-hydroxy-5-carboxylate + NAD+ + 2 H2O <=> L-erythro-4-Hydroxyglutamate + NADH + H+ (R04444, EC 1.2.1.88). Catalysed by RHH-type transcriptional regulator, proline utilization regulon repressor / proline dehydrogenase / delta 1-pyrroline-5-carboxylate dehydrogenase: putA.
- L-1-Pyrroline-3-hydroxy-5-carboxylate => L-erythro-4-Hydroxyglutamate. L-1-Pyrroline-3-hydroxy-5-carboxylate + NADP+ + 2 H2O <=> L-erythro-4-Hydroxyglutamate + NADPH + H+ (R04445, EC 1.2.1.88). Catalysed by RHH-type transcriptional regulator, proline utilization regulon repressor / proline dehydrogenase / delta 1-pyrroline-5-carboxylate dehydrogenase: putA.
- Peptide => L-Proline. Peptide + H2O <=> L-Proline + Peptide (R00135, EC 3.4.11.5). Catalysed by proline iminopeptidase: RLEG3_00080, RLEG3_16280, RLEG3_20925.

Compounds on the reference map, across all species:
Peptide; S-Adenosyl-L-methionine; Pyruvate; L-Glutamate; Glyoxylate; L-Arginine; L-Ornithine; Urea; Putrescine; L-Proline; Agmatine; Sarcosine; p-Coumaroyl-CoA; Creatine; Spermidine; 4-Aminobutanoate; Feruloyl-CoA; 5-Aminopentanoate; N-Carbamoylputrescine; L-Aspartate 4-semialdehyde; Nitric oxide; 4-Aminobutyraldehyde; Guanidinoacetate; Spermine; D-Proline; Creatinine; Homocarnosine; 1,3-Diaminopropane; 4-Guanidinobutanoate; N-Carbamoylsarcosine; 5-Amino-2-oxopentanoic acid; S-Adenosylmethioninamine; Hydroxyproline; L-Glutamate 5-semialdehyde; N-Acetyl-L-glutamate 5-semialdehyde; Nopaline; Phosphocreatine; N-Methylhydantoin; 4-Guanidinobutanal; N-Acetylputrescine; 4-Acetamidobutanoate; 4-Guanidinobutanamide; Phosphoguanidinoacetate; L-Glutamyl 5-phosphate; N2-Succinyl-L-arginine; Norspermidine; N2-Succinyl-L-ornithine; 1-Pyrroline-2-carboxylate; 5-Guanidino-2-oxopentanoate; (S)-1-Pyrroline-5-carboxylate; Octopine; L-1-Pyrroline-3-hydroxy-5-carboxylate; trans-3-Hydroxy-L-proline; N-Succinyl-L-glutamate; N-Succinyl-L-glutamate 5-semialdehyde; N(omega)-Hydroxyarginine; N4-Acetylaminobutanal; L-4-Hydroxyglutamate semialdehyde; L-Arginine phosphate; (4R)-4-Hydroxy-2-oxoglutarate; L-erythro-4-Hydroxyglutamate; Feruloylputrescine; gamma-L-Glutamylputrescine; gamma-Glutamyl-gamma-aminobutyraldehyde; 4-(L-gamma-Glutamylamino)butanoate; Carboxyspermidine; Carboxynorspermidine; p-Coumaroylputrescine; cis-3-Hydroxy-L-proline; N1-(3-Aminopropyl)agmatine; N1-[(S)-3-amino-3-carboxypropyl]agmatine

The pathway described above: Arginine and proline metabolism - Rhizobium leguminosarum bv. trifolii WSM1689
KEGG pathway rlb00330
Class: Metabolism > Amino acid metabolism

Modules complete in this genome:
- Polyamine biosynthesis, arginine => ornithine => putrescine (M00134)
- Proline biosynthesis, glutamate => proline (M00015)
- Proline degradation, proline => glutamate (M00970)

Related pathways:
- Citrate cycle (TCA cycle); Arginine biosynthesis; Alanine, aspartate and glutamate metabolism; Glycine, serine and threonine metabolism; Cysteine and methionine metabolism; Lysine degradation; beta-Alanine metabolism; D-Amino acid metabolism; Glutathione metabolism; Glyoxylate and dicarboxylate metabolism; Butanoate metabolism; Pantothenate and CoA biosynthesis
